AGORA2 Bacillus cereus BAG3O 1: Valine, leucine, and isoleucine metabolism
Organism: Bacillus cereus BAG3O 1
46 reactions and 61 genes.

1. (S)-2-methylbutanoyl-CoA:enzyme N6-(dihydrolipoyl)lysine S-(2-methylbutanoyl)transferase (2MEBCOADH), EC 2.3.1.168
   2-methylbutanoyl-CoA(4-) + dihydrolipoamide <=> S-(2-Methylbutanoyl)-dihydrolipoamide + Coenzyme A  (cytosol)
   Genes: KQ1_RS20835

2. 3-methylbutanoyl-CoA:enzyme N6-(dihydrolipoyl)lysine (3MEBCOADH), EC 2.3.1.168
   dihydrolipoamide + Isovaleryl-CoA <=> S-(2-Methylbutanoyl)-dihydrolipoamide + Coenzyme A  (cytosol)
   Genes: KQ1_RS20835

3. LPAMMBT2, EC 1.2.4.4
   2-Methyl-1-hydroxybutyl-TPP + lipoamide <=> S-(2-Methylbutanoyl)-dihydrolipoamide + Thiamine diphosphate  (cytosol)
   Genes: KQ1_RS20845 and KQ1_RS20840

4. Branched-chain alpha-keto acid dehydrogenase, E1 component, beta subunit (EC 1.2.4.4) (3MOBDC2)
   3-methyl-2-oxobutanoate + proton + Thiamine diphosphate => 2-Methyl-1-hydroxypropyl-TPP + Carbon dioxide  (cytosol)
   Genes: KQ1_RS20845 and KQ1_RS20840

5. LPAMMPT, EC 1.2.4.4
   2-Methyl-1-hydroxypropyl-TPP + lipoamide <=> S-(2-Methylpropanoyl)-dihydrolipoamide + Thiamine diphosphate  (cytosol)
   Genes: KQ1_RS20840 and KQ1_RS20845

6. 2-methylpropanoyl-coa[c]:enzyme N6-(dihydrolipoyl)lysine (DHLCOALT), EC 2.3.1.168
   dihydrolipoamide + isobutyryl-CoA(4-) <=> S-(2-Methylpropanoyl)-dihydrolipoamide + Coenzyme A  (cytosol)
   Genes: KQ1_RS20835

7. 3 methyl 2 oxopentanoate decarboxylase (3MOPDC2), EC 1.2.4.4
   3-methyl-2-oxopentanoate + proton + Thiamine diphosphate => 2-Methyl-1-hydroxybutyl-TPP + Carbon dioxide  (cytosol)
   Genes: KQ1_RS20845 and KQ1_RS20840

8. 4-methyl-2-oxopentanoate decarboxylase (4MOPDC2), EC 1.2.4.4
   4-methyl-2-oxopentanoate + proton + Thiamine diphosphate => 3-Methyl-1-hydroxybutyl-TPP + Carbon dioxide  (cytosol)
   Genes: KQ1_RS20840 and KQ1_RS20845

9. LPAMMBT, EC 1.2.4.4
   3-Methyl-1-hydroxybutyl-TPP + lipoamide <=> S-(3-Methylbutanoyl)-dihydrolipoamide + Thiamine diphosphate  (cytosol)
   Genes: KQ1_RS20845 and KQ1_RS20840

10. (S)-2-Aceto-2-hydroxybutanoate pyruvate-lyase (carboxylating) (ACHBPL), EC 2.2.1.6
   2-Oxobutanoate + Hydroxy ethyl Thiamin diphosphate <=> (S)-2-Aceto-2-hydroxybutanoate + Thiamine diphosphate  (cytosol)
   Genes: 1085388.3.1339_6.peg or 1085388.3.1340_7.peg or 1085388.3.1745_6.peg or 1085388.3.1746_8.peg

11. (S)-2-Aceto-2-hydroxybutanoate isomerase (2AHBUTI), EC 1.1.1.86, 5.4.99.3
   (S)-2-Aceto-2-hydroxybutanoate <=> (R)-3-Hydroxy-3-methyl-2-oxopentanoate  (cytosol)
   Genes: (WP_016088406.1 or WP_016133965.1 or KQ1_RS08750 or KQ1_RS06780) or (KQ1_RS06780 or WP_016088406.1 or WP_016133965.1 or KQ1_RS08750)

12. (R)-2,3-Dihydroxy-3-methylpentanoate:NADP+ oxidoreductase (23DHMPO), EC 1.1.1.86
   (R)-2,3-Dihydroxy-3-methylpentanoate + Nicotinamide adenine dinucleotide phosphate <=> (R)-3-Hydroxy-3-methyl-2-oxopentanoate + proton + Nicotinamide adenine dinucleotide phosphate - reduced  (cytosol)
   Genes: (KQ1_RS06780 or WP_016133965.1 or WP_016088406.1 or KQ1_RS08750) or (WP_016133965.1 or WP_016088406.1 or KQ1_RS08750 or KQ1_RS06780)

13. ketol-acid reductoisomerase (2-Acetolactate) (KARA2), EC 1.1.1.86
   (S)-2-Aceto-2-hydroxybutanoate + proton + Nicotinamide adenine dinucleotide phosphate - reduced <=> (R)-2,3-Dihydroxy-3-methylpentanoate + Nicotinamide adenine dinucleotide phosphate  (cytosol)
   Genes: 1085388.3.1341.peg or 1085388.3.1747.peg

14. Dihydroxy-acid dehydratase (2,3-dihydroxy-3-methylpentanoate) (DHAD2), EC 4.2.1.9
   (R)-2,3-Dihydroxy-3-methylpentanoate => 3-methyl-2-oxopentanoate + Water  (cytosol)
   Genes: 1085388.3.1748.peg

15. Isoleucine Transaminase (ILETA), EC 2.6.1.42
   2-Oxoglutarate + L-isoleucine <=> 3-methyl-2-oxopentanoate + L-glutamate  (cytosol)
   Genes: 1085388.3.1338_18.peg or 1085388.3.1744_18.peg

16. Leucine Transaminase (LEUTA), EC 2.6.1.42, 2.6.1.6, 2.6.1.67
   2-Oxoglutarate + L-leucine <=> 4-methyl-2-oxopentanoate + L-glutamate  (cytosol)
   Genes: 1085388.3.1338_18.peg or 1085388.3.1744_18.peg

17. Valine Transaminase (VALTA), EC 2.6.1.42, 2.6.1.6
   2-Oxoglutarate + L-valine <=> 3-methyl-2-oxobutanoate + L-glutamate  (cytosol)
   Genes: 1085388.3.1338_18.peg or 1085388.3.1744_18.peg

18. 3-methyl-2-oxobutanoate synthase (3MOBS), EC 2.3.3.13, 4.1.3.12
   3-Carboxy-3-hydroxy-4-methylpentanoate + Coenzyme A + proton <=> 3-methyl-2-oxobutanoate + Acetyl-CoA + Water  (cytosol)
   Genes: 1085388.3.1342.peg

19. Valine dehydrogenase (NAD+) (L_VALMOD), EC 1.4.1.23
   Water + Nicotinamide adenine dinucleotide + L-valine <=> 3-methyl-2-oxobutanoate + proton + Nicotinamide adenine dinucleotide - reduced + Ammonium  (cytosol)
   Genes: 1085388.3.4240.peg

20. pyruvatethiamin diphosphate acetaldehydetransferase (ACLS_a), EC 2.2.1.6
   proton + Pyruvate + Thiamine diphosphate => Carbon dioxide + Hydroxy ethyl Thiamin diphosphate  (cytosol)
   Genes: KQ1_RS12040 or ((KQ1_RS08745 or KQ1_RS06775 or WP_016088731.1) and (KQ1_RS06770 or KQ1_RS08740)) or KQ1_RS04105 or (KQ1_RS19860 and KQ1_RS19865) or WP_016133713.1 or KQ1_RS12040

21. 2-Acetolactate pyruvate-lyase (carboxylating) (ACLS_b), EC 2.2.1.6
   (S)-2-Acetolactate + Thiamine diphosphate <=> Hydroxy ethyl Thiamin diphosphate + Pyruvate  (cytosol)
   Genes: 1085388.3.1339_6.peg or 1085388.3.1340_7.peg or 1085388.3.1745_6.peg or 1085388.3.1746_8.peg

22. acetolactate synthase (ACLS), EC 2.2.1.6
   proton + 2 Pyruvate => (S)-2-Acetolactate + Carbon dioxide  (cytosol)
   Genes: WP_016133713.1

23. (S)-2-Acetolactate isomerase (ALACI), EC 5.4.99.3, 1.1.1.86
   (S)-2-Acetolactate <=> 2-Oxo-3-hydroxyisovalerate  (cytosol)
   Genes: 1085388.3.1341.peg or 1085388.3.1747.peg

24. ketol-acid reductoisomerase (2,3-dihydroxy-3-methylbutanoate) (KARA3), EC 1.1.1.86
   (R)-2,3-Dihydroxy-3-methylbutanoate + Nicotinamide adenine dinucleotide phosphate <=> 2-Oxo-3-hydroxyisovalerate + proton + Nicotinamide adenine dinucleotide phosphate - reduced  (cytosol)
   Genes: 1085388.3.1341.peg or 1085388.3.1747.peg

25. ketol-acid reductoisomerase (2,3-dihydroxy-3-methylbutanoate) (KARA1), EC 1.1.1.86
   (R)-2,3-Dihydroxy-3-methylbutanoate + Nicotinamide adenine dinucleotide phosphate <=> (S)-2-Acetolactate + proton + Nicotinamide adenine dinucleotide phosphate - reduced  (cytosol)
   Genes: 1085388.3.1341.peg or 1085388.3.1747.peg

26. Lipoamide synthase (LPAMS), EC 1.2.4.1
   S-Acetyldihydrolipoamide + Thiamine diphosphate => Hydroxy ethyl Thiamin diphosphate + lipoamide  (cytosol)
   Genes: KQ1_RS19860 and KQ1_RS19865

27. 3-hydroxyisobutyryl-CoA hydrolase (3HBCOAHL), EC 3.1.2.4
   (S)-3-Hydroxyisobutyryl-CoA + Water => 3-hydroxy-2-methylpropanoate + Coenzyme A + proton  (cytosol)
   Genes: KQ1_RS11415 or KQ1_RS11415

28. 3 hydroxyisobutyrate dehydrogenase (HIBD), EC 1.1.1.31
   3-hydroxy-2-methylpropanoate + Nicotinamide adenine dinucleotide => 2-methyl-3-oxopropanoate + proton + Nicotinamide adenine dinucleotide - reduced  (cytosol)
   Genes: (KQ1_RS11400 or WP_016086457.1) or KQ1_RS27150 or (WP_016086457.1 or KQ1_RS11400)

29. methylmalonate-semialdehyde dehydrogenase (MMSAD1), EC 1.2.1.27
   2-methyl-3-oxopropanoate + Coenzyme A + Nicotinamide adenine dinucleotide => Carbon dioxide + Nicotinamide adenine dinucleotide - reduced + Propanoyl-CoA  (cytosol)
   Genes: KQ1_RS26355 or KQ1_RS11405

30. (S)-2-methylbutanoyl-CoA:oxygen 2,3-oxidoreductase (ACOAD20), EC 1.3.8.1
   2 2-methylbutanoyl-CoA(4-) + O2 => 2 2-methylcrotonoyl-CoA(4-) + 2 Water  (cytosol)
   Genes: WP_016085456.1 or KQ1_RS28700 or KQ1_RS11395 or KQ1_RS27135 or KQ1_RS28705

31. 3-Methylbutanoyl-CoA:(acceptor) 2,3-oxidoreductase (ACOAD8), EC 1.3.8.4
   Flavin adenine dinucleotide oxidized + Isovaleryl-CoA <=> 3-methylbut-2-enoyl-CoA(4-) + Flavin adenine dinucleotide reduced  (cytosol)
   Genes: KQ1_RS12220

32. Methylcrotonyl-CoA carboxylase (MCCCr), EC 6.4.1.4
   3-methylbut-2-enoyl-CoA(4-) + ATP + Bicarbonate <=> trans-3-methylglutaconyl-CoA(5-) + ADP + proton + hydrogenphosphate  (cytosol)
   Genes: KQ1_RS12245 and KQ1_RS12225

33. (S)-3-Hydroxy-3-methylglutaryl-CoA hydro-lyase (MGCOAH), EC 4.2.1.18
   Hydroxymethylglutaryl-CoA <=> trans-3-methylglutaconyl-CoA(5-) + Water  (cytosol)
   Genes: KQ1_RS12240 or KQ1_RS12240

34. acyl-CoA dehydrogenase (Isobutiryl-CoA) (ACOADH2), EC 1.3.8.1
   2 isobutyryl-CoA(4-) + O2 => 2 2-Methylprop-2-enoyl-CoA + 2 Water  (cytosol)
   Genes: KQ1_RS27135 or KQ1_RS28705 or KQ1_RS11395 or KQ1_RS28700 or WP_016085456.1

35. (2S)-alpha-Leucine 2,3-aminomutase (ALAM)
   L-leucine <=> (3R)-beta-Leucine  (cytosol)
   Genes: WP_016135557.1 or WP_016134431.1 or KQ1_RS24380

36. dihydroxy-acid dehydratase (2,3-dihydroxy-3-methylbutanoate) (DHAD1), EC 4.2.1.9
   (R)-2,3-Dihydroxy-3-methylbutanoate => 3-methyl-2-oxobutanoate + Water  (cytosol)
   Genes: 1085388.3.1748.peg

37. (2R,3S)-3-methylmalate:NAD+ oxidoreductase (IPMD2)
   D-erythro-3-Methylmalate + Nicotinamide adenine dinucleotide => 2-Oxobutanoate + Carbon dioxide + Nicotinamide adenine dinucleotide - reduced  (cytosol)
   Genes: 1085388.3.1343.peg

38. 3-isopropylmalate dehydrogenase (EC 1.1.1.85) (IPMDr)
   3-Carboxy-2-hydroxy-4-methylpentanoate + Nicotinamide adenine dinucleotide <=> 3-Carboxy-4-methyl-2-oxopentanoate + proton + Nicotinamide adenine dinucleotide - reduced  (cytosol)
   Genes: 1085388.3.1343.peg

39. 2-Oxo-4-methyl-3-carboxypentanoate decarboxylation (OMCDC), EC 1.1.1.85
   3-Carboxy-4-methyl-2-oxopentanoate + proton => 4-methyl-2-oxopentanoate + Carbon dioxide  (cytosol)

40. 3-isopropylmalate dehydratase (IPPMIa), EC 4.2.1.33
   3-Carboxy-2-hydroxy-4-methylpentanoate <=> 2-Isopropylmaleate + Water  (cytosol)
   Genes: 1085388.3.1344_15.peg or 1085388.3.1345_16.peg

41. 2-isopropylmalate hydratase (IPPMIb), EC 4.2.1.33
   2-Isopropylmaleate + Water <=> 3-Carboxy-3-hydroxy-4-methylpentanoate  (cytosol)
   Genes: 1085388.3.1344_15.peg or 1085388.3.1345_16.peg

42. L-leucine:NAD+ oxidoreductase(deaminating) irreversible (LLEUD)
   Water + L-leucine + Nicotinamide adenine dinucleotide => 4-methyl-2-oxopentanoate + proton + Nicotinamide adenine dinucleotide - reduced + Ammonium  (cytosol)
   Genes: 1085388.3.4240.peg

43. ile-L[c]:nad[c]+ oxidoreductase(deaminating) irreversible (L_ILE3MRi)
   Water + L-isoleucine + Nicotinamide adenine dinucleotide => 3-methyl-2-oxopentanoate + proton + Nicotinamide adenine dinucleotide - reduced + Ammonium  (cytosol)
   Genes: 1085388.3.4240.peg

44. 2-Methylacetyl-CoA thiolase (MACCOAT), EC 2.3.1.16
   2-methylacetoacetyl-CoA(4-) + Coenzyme A => Acetyl-CoA + Propanoyl-CoA  (cytosol)
   Genes: KQ1_RS28715 or (KQ1_RS27145 or KQ1_RS17840 or KQ1_RS20140)

45. (2R,3S)-2-methylmalyl-CoA hydro-lyase (2-methylfumaryl-CoA-forming) (MMCOAHL)
   L-erythro-3-Methylmalyl-CoA <=> Water + proton + Mesaconyl-CoA  (cytosol)
   Genes: WP_016134426.1 or KQ1_RS22600 or WP_016089135.1 or WP_000025009.1 or WP_033659664.1 or WP_016135410.1 or WP_016134525.1 or WP_016085681.1

46. methylmalonate-semialdehyde dehydrogenase (malonic semialdehyde) (MMSAD3), EC 1.2.1.27
   Coenzyme A + 3-oxopropanoate + Nicotinamide adenine dinucleotide => Acetyl-CoA + Carbon dioxide + Nicotinamide adenine dinucleotide - reduced  (cytosol)
   Genes: KQ1_RS26355 or KQ1_RS11405